Metabolic pathways - Bacillus anthracis A16 (part 7 of 8)
KEGG pathway bant01100
Organism: Bacillus anthracis A16 (Prokaryotes > Bacteria > Bacilli > Bacillus)
Genes are placed on KEGG's reference pathway by orthology. The organism may not use every step.
Only part of this genome's gene assignments is listed here.

## Further reactions
  dUMP <=> dCMP. dCMP + H2O <=> dUMP + Ammonia (R01663, EC 3.5.4.12). Catalysed by dCMP deaminase: A16_45480.
  dUTP <=> UTP. UTP + Formate <=> dUTP + CO2 + H2O (R11635, EC 1.1.98.6). Catalysed by ribonucleoside-triphosphate reductase (formate): A16_36700.
  CTP <=> dCTP. CTP + Formate <=> dCTP + CO2 + H2O (R11636, EC 1.1.98.6). Catalysed by ribonucleoside-triphosphate reductase (formate): A16_36700.
  L-Lysine <=> (3S)-3,6-Diaminohexanoate (R00461, EC 5.4.3.2). Catalysed by lysine 2,3-aminomutase: A16_23380.
  D-Lysine <=> 6-Amino-2-oxohexanoate. D-Lysine + 2-Oxo acid <=> 6-Amino-2-oxohexanoate + D-Amino acid (R02851, EC 2.6.1.21). Catalysed by D-alanine transaminase: A16_22910, A16_54820.
  L-Serine <=> D-Serine (R00589, EC 5.1.1.10). Catalysed by amino-acid racemase: A16_22560, A16_50020.
  D-Serine <=> Pyruvate. D-Serine <=> Pyruvate + Ammonia (R00221, EC 4.3.1.18). Catalysed by D-serine dehydratase: A16_18240.
  L-Serine <=> Dehydroalanine. L-Serine <=> Dehydroalanine + H2O (R00590, EC 4.3.1.17). Catalysed by L-serine dehydratase: A16_33240, A16_33250, A16_43600, A16_43610.
  L-Serine <=> 5,10-Methylenetetrahydromethanopterin. L-Serine + 5,6,7,8-Tetrahydromethanopterin <=> 5,10-Methylenetetrahydromethanopterin + Glycine + H2O (R09099, EC 2.1.2.1). Catalysed by glycine hydroxymethyltransferase: A16_55700.
  Uroporphyrinogen I <=> Coproporphyrinogen I. Uroporphyrinogen I <=> Coproporphyrinogen I + 4 CO2 (R04972, EC 4.1.1.37). Catalysed by uroporphyrinogen decarboxylase: A16_11330.
  Heme <=> Heme O. Heme + H2O + trans,trans-Farnesyl diphosphate <=> Heme O + Diphosphate (R07411, EC 2.5.1.141). Catalysed by heme o synthase: A16_41590.
  Heme O <=> Heme A. Heme O + H2O + 2 Acceptor <=> Heme A + 2 Reduced acceptor (R07412, EC 1.17.99.9). Catalysed by heme a synthase: A16_41600.
  L-Proline <=> Hydroxyproline. L-Proline + 2-Oxoglutarate + Oxygen <=> Hydroxyproline + Succinate + CO2 (R01252, EC 1.14.11.2). Catalysed by prolyl 4-hydroxylase: A16_44550.
  L-Proline <=> D-Proline (R01255, EC 5.1.1.4). Catalysed by proline racemase: A16_28670.
  alpha-D-Ribose 1-phosphate <=> D-Ribose 5-phosphate (R01057, EC 5.4.2.2, 5.4.2.7). Catalysed by phosphoglucomutase: A16_51720; phosphopentomutase: A16_43080.
  UMP <=> UTP. UTP + H2O <=> UMP + Diphosphate (R00662, EC 3.6.1.-). Catalysed by nucleoside triphosphate pyrophosphatase: A16_46820.
  UMP <=> Uridine. UMP + H2O <=> Uridine + Orthophosphate (R00963, EC 3.1.3.5). Catalysed by 5'-nucleotidase: A16_43210, A16_59565; 5'-nucleotidase / UDP-sugar diphosphatase: A16_31900.
  UMP <=> Uracil. UMP + Diphosphate <=> Uracil + 5-Phospho-alpha-D-ribose 1-diphosphate (R00966, EC 2.4.2.9). Catalysed by uracil phosphoribosyltransferase: A16_55690; pyrimidine operon attenuation protein / uracil phosphoribosyltransferase: A16_40360.
  UMP <=> Uridine. UTP + Uridine <=> UDP + UMP (R00967). Catalysed by uridine kinase: A16_30360, A16_30990, A16_46060.
  UMP <=> Uridine. GTP + Uridine <=> GDP + UMP (R00968, EC 2.7.1.48). Catalysed by uridine kinase: A16_30360, A16_30990, A16_46060.
  UMP <=> Uridine. ITP + Uridine <=> IDP + UMP (R00970). Catalysed by uridine kinase: A16_30360, A16_30990, A16_46060.
  UMP <=> Uridine. dGTP + Uridine <=> dGDP + UMP (R01880). Catalysed by uridine kinase: A16_30360, A16_30990, A16_46060.
  UMP <=> Uridine. dTTP + Uridine <=> dTDP + UMP (R02097). Catalysed by uridine kinase: A16_30360, A16_30990, A16_46060.
  UMP <=> Uridine. dCTP + Uridine <=> dCDP + UMP (R02327). Catalysed by uridine kinase: A16_30360, A16_30990, A16_46060.
  UMP <=> Uridine. dUTP + Uridine <=> dUDP + UMP (R02332). Catalysed by uridine kinase: A16_30360, A16_30990, A16_46060.
  Thiamin diphosphate <=> Thiamin triphosphate. Thiamin diphosphate + ADP <=> Thiamin triphosphate + AMP (R11319, EC 2.7.4.3). Catalysed by adenylate kinase: A16_01420.
  1-Phosphatidyl-D-myo-inositol <=> Inositol 1-phosphate. 1-Phosphatidyl-D-myo-inositol + H2O <=> Inositol 1-phosphate + 1,2-Diacyl-sn-glycerol (R03332, EC 3.1.4.3, 4.6.1.13). Catalysed by phospholipase C: A16_07400; 1-phosphatidylinositol phosphodiesterase: A16_38960.
  Inositol 1-phosphate <=> myo-Inositol. Inositol 1-phosphate + H2O <=> myo-Inositol + Orthophosphate (R01185, EC 3.1.3.25). Catalysed by myo-inositol-1(or 4)-monophosphatase: A16_41720.
  myo-Inositol <=> 2,4,6/3,5-Pentahydroxycyclohexanone. myo-Inositol + NAD+ <=> 2,4,6/3,5-Pentahydroxycyclohexanone + NADH + H+ (R01183, EC 1.1.1.18). Catalysed by myo-inositol 2-dehydrogenase / D-chiro-inositol 1-dehydrogenase: A16_25390.
  3D-3,5/4-Trihydroxycyclohexane-1,2-dione <=> 5-Deoxy-D-glucuronate. 3D-3,5/4-Trihydroxycyclohexane-1,2-dione + H2O <=> 5-Deoxy-D-glucuronate (R08603, EC 3.7.1.22). Catalysed by 3D-(3,5/4)-trihydroxycyclohexane-1,2-dione acylhydrolase (decyclizing): A16_25430.
  5-Deoxy-D-glucuronate <=> 2-Deoxy-5-keto-D-gluconic acid (R08503, EC 5.3.1.30). Catalysed by 5-deoxy-glucuronate isomerase: A16_25470.
  Links Menaquinol and Menaquinone. 2 Menaquinol + Oxygen + n H+ <=> 2 Menaquinone + 2 H2O + n H+ (R09492, EC 7.1.1.5). Catalysed by cytochrome aa3-600 menaquinol oxidase subunit II: A16_07660; cytochrome aa3-600 menaquinol oxidase subunit I: A16_07650; cytochrome aa3-600 menaquinol oxidase subunit III: A16_07640; cytochrome aa3-600 menaquinol oxidase subunit IV: A16_07630.
  Menaquinone <=> Menaquinol. Menaquinone + H+ + NADH <=> Menaquinol + NAD+ (R02964, EC 1.6.5.2). Catalysed by NAD(P)H dehydrogenase (quinone): A16_33730, A16_52100.
  2-Polyprenyl-6-methoxy-1,4-benzoquinone <=> 2-Polyprenyl-3-methyl-6-methoxy-1,4-benzoquinone. 2-Polyprenyl-6-methoxy-1,4-benzoquinone + S-Adenosyl-L-methionine <=> 2-Polyprenyl-3-methyl-6-methoxy-1,4-benzoquinone + S-Adenosyl-L-homocysteine (R08774). Catalysed by demethylmenaquinone methyltransferase / 2-methoxy-6-polyprenyl-1,4-benzoquinol methylase: A16_15780.
  Links Ubiquinol and Ubiquinone. 2 Ubiquinol + Oxygen + 4 H+ <=> 2 Ubiquinone + 2 H2O + 4 H+ (R11325, EC 7.1.1.7). Catalysed by cytochrome bd ubiquinol oxidase subunit II: A16_54740.
  L-Homocysteine <=> Hydrogen sulfide. L-Homocysteine + H2O <=> Hydrogen sulfide + Ammonia + 2-Oxobutanoate (R01283, EC 4.4.1.2). Catalysed by cystathionine gamma-lyase / homocysteine desulfhydrase: A16_45980.
  meso-2,6-Diaminoheptanedioate <=> UDP-N-acetylmuramoyl-L-alanyl-gamma-D-glutamyl-meso-2,6-diaminopimelate. ATP + UDP-N-acetylmuramoyl-L-alanyl-D-glutamate + meso-2,6-Diaminoheptanedioate <=> ADP + Orthophosphate + UDP-N-acetylmuramoyl-L-alanyl-gamma-D-glutamyl-meso-2,6-diaminopimelate (R02788, EC 6.3.2.13). Catalysed by UDP-N-acetylmuramoyl-L-alanyl-D-glutamate--2,6-diaminopimelate ligase: A16_26250, A16_40590.
  UDP-N-acetylmuramoyl-L-alanyl-gamma-D-glutamyl-meso-2,6-diaminopimelate <=> UDP-N-acetylmuramoyl-L-alanyl-D-glutamyl-6-carboxy-L-lysyl-D-alanyl-D-alanine. ATP + UDP-N-acetylmuramoyl-L-alanyl-gamma-D-glutamyl-meso-2,6-diaminopimelate + D-Alanyl-D-alanine <=> ADP + Orthophosphate + UDP-N-acetylmuramoyl-L-alanyl-D-glutamyl-6-carboxy-L-lysyl-D-alanyl-D-alanine (R04617, EC 6.3.2.10). Catalysed by UDP-N-acetylmuramoyl-tripeptide--D-alanyl-D-alanine ligase: A16_02630, A16_22170.
  UDP-N-acetylmuramoyl-L-alanyl-D-glutamyl-6-carboxy-L-lysyl-D-alanyl-D-alanine <=> Undecaprenyl-diphospho-N-acetylmuramoyl-L-alanyl-D-glutamyl-meso-2,6-diaminopimeloyl-D-alanyl-D-alanine. UDP-N-acetylmuramoyl-L-alanyl-D-glutamyl-6-carboxy-L-lysyl-D-alanyl-D-alanine + di-trans,poly-cis-Undecaprenyl phosphate <=> UMP + Undecaprenyl-diphospho-N-acetylmuramoyl-L-alanyl-D-glutamyl-meso-2,6-diaminopimeloyl-D-alanyl-D-alanine (R05630, EC 2.7.8.13). Catalysed by phospho-N-acetylmuramoyl-pentapeptide-transferase: A16_40580.
  Sucrose <=> D-Glucose + D-Fructose. Sucrose + H2O <=> D-Fructose + D-Glucose (R00801, EC 3.2.1.10, 3.2.1.20, 3.2.1.26). Catalysed by oligo-1,6-glucosidase: A16_42330; alpha-glucosidase: A16_04120; beta-fructofuranosidase: A16_08370.
  alpha,alpha'-Trehalose 6-phosphate <=> D-Glucose. H2O + alpha,alpha'-Trehalose 6-phosphate <=> D-Glucose + D-Glucose 6-phosphate (R00837, EC 3.2.1.93). Catalysed by trehalose-6-phosphate hydrolase: A16_06930.
  D-Glucuronolactone <=> D-Glucarate. D-Glucuronolactone + NAD+ + 2 H2O <=> D-Glucarate + NADH + H+ (R02957, EC 1.2.1.3). Catalysed by aldehyde dehydrogenase (NAD+): A16_13400, A16_28640, A16_36160.
  O-Succinyl-L-homoserine <=> 2-Oxobutanoate. O-Succinyl-L-homoserine + H2O <=> 2-Oxobutanoate + Succinate + Ammonia (R00999, EC 2.5.1.48). Catalysed by cystathionine gamma-synthase: A16_44750.
  O-Succinyl-L-homoserine <=> L-Homocysteine. O-Succinyl-L-homoserine + Hydrogen sulfide <=> L-Homocysteine + Succinate (R01288, EC 2.5.1.48). Catalysed by cystathionine gamma-synthase: A16_44750.
  Indole-3-acetaldehyde <=> Indole-3-acetate. Indole-3-acetaldehyde + NAD+ + H2O <=> Indole-3-acetate + NADH + H+ (R02678, EC 1.2.1.3). Catalysed by aldehyde dehydrogenase (NAD+): A16_13400, A16_28640, A16_36160.
  L-Tryptophan <=> Indolepyruvate. L-Tryptophan + H2O + Oxygen <=> Indolepyruvate + Ammonia + Hydrogen peroxide (R00677, EC 1.4.3.2). Catalysed by L-amino-acid oxidase: A16_19620, A16_20580.
  (Indol-3-yl)acetamide <=> Indole-3-acetate. (Indol-3-yl)acetamide + H2O <=> Indole-3-acetate + Ammonia (R03096, EC 3.5.1.4). Catalysed by amidase: A16_19590, A16_21070, A16_26290.
  L-Formylkynurenine <=> Formylanthranilate. L-Formylkynurenine + H2O <=> Formylanthranilate + L-Alanine (R03936, EC 3.7.1.3). Catalysed by kynureninase: A16_27890.
  Formylanthranilate <=> Anthranilate. Formylanthranilate + H2O <=> Formate + Anthranilate (R00988, EC 3.5.1.9). Catalysed by arylformamidase: A16_27880.
  Anthranilate <=> L-Kynurenine. L-Kynurenine + H2O <=> Anthranilate + L-Alanine (R00987, EC 3.7.1.3). Catalysed by kynureninase: A16_27890.
  3-Hydroxyanthranilate <=> Cinnavalininate. 2 3-Hydroxyanthranilate + 4 Oxygen <=> Cinnavalininate + 2 Superoxide + 2 Hydrogen peroxide + 2 H+ (R02670, EC 1.11.1.6). Catalysed by catalase: A16_09270, A16_12140, A16_30560, A16_31910.
  Nicotinate D-ribonucleotide <=> Nicotinate D-ribonucleoside. Nicotinate D-ribonucleotide + H2O <=> Nicotinate D-ribonucleoside + Orthophosphate (R03346, EC 3.1.3.5). Catalysed by 5'-nucleotidase: A16_43210, A16_59565; 5'-nucleotidase / UDP-sugar diphosphatase: A16_31900.
  Nicotinate D-ribonucleoside <=> Nicotinate. Nicotinate D-ribonucleoside + Orthophosphate <=> Nicotinate + alpha-D-Ribose 1-phosphate + H+ (R02295, EC 2.4.2.1). Catalysed by purine-nucleoside phosphorylase: A16_43070; purine-nucleoside phosphorylase: A16_15270.
  NAD+ <=> Nicotinamide. NAD+ + Histone N6-acetyl-L-lysine + H2O <=> Nicotinamide + Histone-L-lysine + O-Acetyl-ADP-ribose + H+ (R10633, EC 2.3.1.286). Catalysed by NAD-dependent protein deacetylase/lipoamidase: A16_31180.
  NAD+ <=> Nicotinamide. NAD+ + Protein N6-acetyl-L-lysine + H2O <=> Nicotinamide + Protein lysine + O-Acetyl-ADP-ribose + H+ (R10634, EC 2.3.1.286). Catalysed by NAD-dependent protein deacetylase/lipoamidase: A16_31180.
  dGDP <=> dGTP. dGTP + Pyruvate <=> dGDP + Phosphoenolpyruvate (R01858, EC 2.7.1.40). Catalysed by pyruvate kinase: A16_33970, A16_48360.
  dGDP <=> dGMP. ATP + dGMP <=> ADP + dGDP (R02090, EC 2.7.4.8). Catalysed by guanylate kinase: A16_40160.
  dCDP <=> dCMP. ATP + dCMP <=> ADP + dCDP (R01665, EC 2.7.4.25). Catalysed by CMP/dCMP kinase: A16_15620.
  4-Methyl-2-oxopentanoate <=> L-Leucine. L-Leucine + H2O + NAD+ <=> 4-Methyl-2-oxopentanoate + Ammonia + NADH + H+ (R01088, EC 1.4.1.9). Catalysed by leucine dehydrogenase: A16_43840.
  Links Enzyme N6-(lipoyl)lysine + 4-Methyl-2-oxopentanoate and [Dihydrolipoyllysine-residue (2-methylpropanoyl)transferase] S-(3-methylbutanoyl)dihydrolipoyllysine. 4-Methyl-2-oxopentanoate + Enzyme N6-(lipoyl)lysine <=> [Dihydrolipoyllysine-residue (2-methylpropanoyl)transferase] S-(3-methylbutanoyl)dihydrolipoyllysine + CO2 (R01702, EC 1.2.4.4). Catalysed by 2-oxoisovalerate dehydrogenase E1 component subunit alpha: A16_43810; 2-oxoisovalerate dehydrogenase E1 component subunit beta: A16_43800.
  L-Alanine <=> Pyruvate. L-Alanine + NAD+ + H2O <=> Pyruvate + Ammonia + NADH + H+ (R00396, EC 1.4.1.1). Catalysed by alanine dehydrogenase: A16_06510, A16_48650.
  L-Alanine <=> D-Alanine (R00401, EC 5.1.1.1). Catalysed by alanine racemase: A16_02690.
  2,3-Dihydroxytoluene <=> 2-Hydroxy-6-keto-2,4-heptadienoate. 2,3-Dihydroxytoluene + Oxygen <=> 2-Hydroxy-6-keto-2,4-heptadienoate (R04089, EC 1.13.11.2). Catalysed by catechol 2,3-dioxygenase: A16_35940.
  Formate <=> CO2. Formate + NAD+ <=> H+ + CO2 + NADH (R00519, EC 1.17.1.9). Catalysed by formate dehydrogenase major subunit: A16_06470, A16_36360.
  N(omega)-Hydroxyarginine <=> Nitric oxide. 2 N(omega)-Hydroxyarginine + Reduced flavodoxin + 2 Oxygen <=> 2 L-Citrulline + 2 Nitric oxide + Oxidized flavodoxin + 2 H2O (R11713, EC 1.14.14.47). Catalysed by nitric-oxide synthase, bacterial: A16_57100.
  4-Guanidinobutanamide <=> 4-Guanidinobutanoate. 4-Guanidinobutanamide + H2O <=> 4-Guanidinobutanoate + Ammonia (R03180, EC 3.5.1.4). Catalysed by amidase: A16_19590, A16_21070, A16_26290.
  L-Arginine <=> D-Arginine (R00567, EC 5.1.1.10). Catalysed by amino-acid racemase: A16_22560, A16_50020.
  D-Arginine <=> 5-Guanidino-2-oxopentanoate. D-Arginine + 2-Oxo acid <=> 5-Guanidino-2-oxopentanoate + D-Amino acid (R02924, EC 2.6.1.21). Catalysed by D-alanine transaminase: A16_22910, A16_54820.
  L-Arginine <=> N(omega)-Hydroxyarginine. 2 L-Arginine + 2 Reduced flavodoxin + 2 Oxygen <=> 2 N(omega)-Hydroxyarginine + 2 Oxidized flavodoxin + 2 H2O (R11712, EC 1.14.14.47). Catalysed by nitric-oxide synthase, bacterial: A16_57100.
  L-Citrulline <=> L-Arginine. 2 L-Arginine + 3 Reduced flavodoxin + 4 Oxygen <=> 2 L-Citrulline + 2 Nitric oxide + 3 Oxidized flavodoxin + 4 H2O (R11711, EC 1.14.14.47). Catalysed by nitric-oxide synthase, bacterial: A16_57100.
  Indole <=> L-Tryptophan. L-Serine + Indole <=> L-Tryptophan + H2O (R00674, EC 4.2.1.20). Catalysed by tryptophan synthase alpha chain: A16_13050; tryptophan synthase beta chain: A16_13040.
  Pyridoxamine phosphate <=> Pyridoxamine. ATP + Pyridoxamine <=> ADP + Pyridoxamine phosphate (R02493, EC 2.7.1.35). Catalysed by pyridoxine kinase: A16_56760.
  D-Glucono-1,5-lactone <=> beta-D-Glucose. beta-D-Glucose + NAD+ <=> D-Glucono-1,5-lactone + NADH + H+ (R01520, EC 1.1.1.47). Catalysed by glucose 1-dehydrogenase: A16_49610.
  D-Glucono-1,5-lactone <=> beta-D-Glucose. beta-D-Glucose + NADP+ <=> D-Glucono-1,5-lactone + NADPH + H+ (R01521, EC 1.1.1.47). Catalysed by glucose 1-dehydrogenase: A16_49610.
  D-Gluconic acid <=> 6-Phospho-D-gluconate. ATP + D-Gluconic acid <=> ADP + 6-Phospho-D-gluconate (R01737, EC 2.7.1.12). Catalysed by gluconokinase: A16_34420.
  O-Phospho-L-serine <=> L-Cysteine. O-Phospho-L-serine + Hydrogen sulfide <=> L-Cysteine + Orthophosphate (R07274, EC 2.5.1.47). Catalysed by cysteine synthase: A16_00750, A16_18710.
  Thiamine <=> 5-(2-Hydroxyethyl)-4-methylthiazole + 4-Amino-5-hydroxymethyl-2-methylpyrimidine. Thiamine + H2O <=> 4-Amino-5-hydroxymethyl-2-methylpyrimidine + 5-(2-Hydroxyethyl)-4-methylthiazole + H+ (R02133, EC 3.5.99.2). Catalysed by thiaminase (transcriptional activator TenA): A16_26470.
  N-Formyl-4-amino-5-aminomethyl-2-methylpyrimidine <=> 4-Amino-5-aminomethyl-2-methylpyrimidine. N-Formyl-4-amino-5-aminomethyl-2-methylpyrimidine + H2O <=> 4-Amino-5-aminomethyl-2-methylpyrimidine + Formate (R11313, EC 3.5.1.-). Catalysed by formylaminopyrimidine deformylase: A16_05320.
  4-Amino-5-aminomethyl-2-methylpyrimidine <=> 4-Amino-5-hydroxymethyl-2-methylpyrimidine. 4-Amino-5-aminomethyl-2-methylpyrimidine + H2O <=> 4-Amino-5-hydroxymethyl-2-methylpyrimidine + Ammonia (R09993, EC 3.5.99.2). Catalysed by thiaminase (transcriptional activator TenA): A16_26470.
  Thymine <=> Thymidine. Thymidine + Orthophosphate <=> Thymine + 2-Deoxy-D-ribose 1-phosphate (R01570, EC 2.4.2.2). Catalysed by pyrimidine-nucleoside phosphorylase: deoA.
  Thymidine <=> dTMP. ATP + Thymidine <=> ADP + dTMP (R01567, EC 2.7.1.21). Catalysed by thymidine kinase: A16_55840.
  dTTP <=> dTMP. dTTP + H2O <=> dTMP + Diphosphate (R11323, EC 3.6.1.-). Catalysed by nucleoside triphosphate pyrophosphatase: A16_46820.
  Thymidine <=> dTMP. dTMP + H2O <=> Thymidine + Orthophosphate (R01569, EC 3.1.3.5). Catalysed by 5'-nucleotidase: A16_43210, A16_59565; 5'-nucleotidase / UDP-sugar diphosphatase: A16_31900.
  7,8-Diaminononanoate <=> 8-Amino-7-(carboxyamino)nonanoate. 7,8-Diaminononanoate + CO2 <=> 8-Amino-7-(carboxyamino)nonanoate (R12933, EC 6.3.3.3). Catalysed by dethiobiotin synthetase: A16_43390.
  3-Hydroxypimeloyl-CoA <=> 3-Oxopimeloyl-CoA. 3-Hydroxypimeloyl-CoA + NAD+ <=> 3-Oxopimeloyl-CoA + NADH + H+ (R05305, EC 1.1.1.35). Catalysed by 3-hydroxyacyl-CoA dehydrogenase: A16_52650.
  3-Oxopimeloyl-CoA <=> Glutaryl-CoA. 3-Oxopimeloyl-CoA + CoA <=> Glutaryl-CoA + Acetyl-CoA (R05586, EC 2.3.1.16). Catalysed by acetyl-CoA acyltransferase: A16_52640.
  Biotin <=> Biotinyl-5'-AMP. ATP + Biotin <=> Diphosphate + Biotinyl-5'-AMP (R01074, EC 6.3.4.15). Catalysed by BirA family transcriptional regulator, biotin operon repressor / biotin---[acetyl-CoA-carboxylase] ligase: A16_16020.
  Biotinyl-5'-AMP <=> Holo-[carboxylase]. Biotinyl-5'-AMP + Apo-[carboxylase] <=> AMP + Holo-[carboxylase] (R05145, EC 6.3.4.15). Catalysed by BirA family transcriptional regulator, biotin operon repressor / biotin---[acetyl-CoA-carboxylase] ligase: A16_16020.
  HCO3- <=> CO2. HCO3- + H+ <=> CO2 + H2O (R10092, EC 4.2.1.1). Catalysed by carbonic anhydrase: A16_50430.
  Starch <=> Dextrin. Starch <=> Dextrin + Maltose (R02112, EC 3.2.1.1, 3.2.1.133). Catalysed by alpha-amylase: A16_35610; cyclomaltodextrinase / maltogenic alpha-amylase / neopullulanase: A16_42320.
  Cyclomaltodextrin <=> Maltodextrin. Cyclomaltodextrin + H2O <=> Maltodextrin (R03122, EC 3.2.1.54). Catalysed by cyclomaltodextrinase / maltogenic alpha-amylase / neopullulanase: A16_42320.
  Maltodextrin <=> Maltose. Maltodextrin + H2O <=> Maltose (R11262, EC 3.2.1.1, 3.2.1.133). Catalysed by alpha-amylase: A16_35610; cyclomaltodextrinase / maltogenic alpha-amylase / neopullulanase: A16_42320.
  Maltose <=> D-Glucose. Maltose + H2O <=> 2 D-Glucose (R00028, EC 3.2.1.20). Catalysed by alpha-glucosidase: A16_04120.
  S-Adenosyl-L-homocysteine <=> S-Inosyl-L-homocysteine. S-Adenosyl-L-homocysteine + H2O <=> S-Inosyl-L-homocysteine + Ammonia (R00193, EC 3.5.4.28). Catalysed by 5-methylthioadenosine/S-adenosylhomocysteine deaminase: A16_19030.
  Tetrahydrobiopterin <=> 4a-Hydroxytetrahydrobiopterin. L-Phenylalanine + Tetrahydrobiopterin + Oxygen <=> L-Tyrosine + 4a-Hydroxytetrahydrobiopterin (R07211, EC 1.14.16.1). Catalysed by phenylalanine-4-hydroxylase: A16_45830.
  4a-Hydroxytetrahydrobiopterin <=> Dihydrobiopterin. 4a-Hydroxytetrahydrobiopterin <=> Dihydrobiopterin + H2O (R04734, EC 4.2.1.96). Catalysed by 4a-hydroxytetrahydrobiopterin dehydratase: A16_45840.
  Tetrahydrobiopterin <=> 7,8-Dihydrobiopterin. Tetrahydrobiopterin + NADP+ <=> 7,8-Dihydrobiopterin + NADPH + H+ (R11765, EC 1.5.1.3). Catalysed by dihydrofolate reductase: A16_22730.
  (2S)-3-Sulfolactaldehyde <=> (S)-3-Sulfolactate. (2S)-3-Sulfolactaldehyde + NAD+ + H2O <=> (S)-3-Sulfolactate + NADH + H+ (R11677, EC 1.2.1.97). Catalysed by 3-sulfolactaldehyde dehydrogenase: A16_23270.
  N-Acylsphingosine <=> Sphingomyelin. Sphingomyelin + H2O <=> N-Acylsphingosine + Choline phosphate (R02541, EC 3.1.4.12). Catalysed by sphingomyelin phosphodiesterase: A16_07410.
  S-(Hydroxymethyl)glutathione <=> S-Formylglutathione. S-(Hydroxymethyl)glutathione + NAD+ <=> S-Formylglutathione + NADH + H+ (R06983, EC 1.1.1.284). Catalysed by S-(hydroxymethyl)glutathione dehydrogenase / alcohol dehydrogenase: A16_31580.
  Molybdoenzyme molybdenum cofactor <=> Guanylyl molybdenum cofactor. Molybdoenzyme molybdenum cofactor + GTP <=> Guanylyl molybdenum cofactor + Diphosphate (R11581, EC 2.7.7.77). Catalysed by molybdenum cofactor guanylyltransferase: A16_50110.
  5-Oxoproline <=> L-Glutamate. ATP + 5-Oxoproline + 2 H2O <=> ADP + Orthophosphate + L-Glutamate (R00251, EC 3.5.2.9). Catalysed by 5-oxoprolinase (ATP-hydrolysing) subunit A: A16_31240.
  Propanoate <=> Propanoyl-CoA. ATP + Propanoate + CoA <=> AMP + Diphosphate + Propanoyl-CoA (R00925, EC 6.2.1.1). Catalysed by acetyl-CoA synthetase: A16_25850, A16_48880, A16_49070.
  Propanoate <=> Propanoyl phosphate. ATP + Propanoate <=> ADP + Propanoyl phosphate (R01353, EC 2.7.2.1). Catalysed by acetate kinase: A16_48800.
  D-Tagatose 6-phosphate <=> D-Tagatose 1,6-bisphosphate. D-Tagatose 6-phosphate + ATP <=> D-Tagatose 1,6-bisphosphate + ADP (R03236, EC 2.7.1.11). Catalysed by 6-phosphofructokinase 1: A16_48370.
  D-Tagatose 6-phosphate <=> D-Tagatose 1,6-bisphosphate. CTP + D-Tagatose 6-phosphate <=> CDP + D-Tagatose 1,6-bisphosphate (R03237, EC 2.7.1.11). Catalysed by 6-phosphofructokinase 1: A16_48370.
  D-Tagatose 6-phosphate <=> D-Tagatose 1,6-bisphosphate. UTP + D-Tagatose 6-phosphate <=> UDP + D-Tagatose 1,6-bisphosphate (R03238, EC 2.7.1.11). Catalysed by 6-phosphofructokinase 1: A16_48370.
  D-Tagatose 6-phosphate <=> D-Tagatose 1,6-bisphosphate. ITP + D-Tagatose 6-phosphate <=> IDP + D-Tagatose 1,6-bisphosphate (R03239, EC 2.7.1.11). Catalysed by 6-phosphofructokinase 1: A16_48370.
  myo-Inositol 4-phosphate <=> myo-Inositol. myo-Inositol 4-phosphate + H2O <=> myo-Inositol + Orthophosphate (R01186, EC 3.1.3.25). Catalysed by myo-inositol-1(or 4)-monophosphatase: A16_41720.
  4-Aminobutyraldehyde <=> 4-Aminobutanoate. 4-Aminobutyraldehyde + NADP+ + H2O <=> 4-Aminobutanoate + NADPH + H+ (R01986, EC 1.2.1.3). Catalysed by aldehyde dehydrogenase (NAD+): A16_13400, A16_28640, A16_36160.
  4-Aminobutyraldehyde <=> 4-Aminobutanoate. 4-Aminobutyraldehyde + NAD+ + H2O <=> 4-Aminobutanoate + NADH + H+ (R02549, EC 1.2.1.3). Catalysed by aldehyde dehydrogenase (NAD+): A16_13400, A16_28640, A16_36160.
  5-Hydroxy-N-formylkynurenine <=> 5-Hydroxykynurenine. 5-Hydroxy-N-formylkynurenine + H2O <=> 5-Hydroxykynurenine + Formate (R04911, EC 3.5.1.9). Catalysed by arylformamidase: A16_27880.
  3,4-Dihydroxymandelaldehyde <=> 3,4-Dihydroxyphenylethyleneglycol. 3,4-Dihydroxyphenylethyleneglycol + NAD+ <=> 3,4-Dihydroxymandelaldehyde + NADH + H+ (R04880, EC 1.1.1.1). Catalysed by alcohol dehydrogenase: A16_22550, A16_26220; S-(hydroxymethyl)glutathione dehydrogenase / alcohol dehydrogenase: A16_31580; acetaldehyde dehydrogenase / alcohol dehydrogenase: A16_45970; alcohol dehydrogenase, propanol-preferring: A16_23040.
  L-Glutamate 5-semialdehyde <=> L-Glutamate. L-Glutamate 5-semialdehyde + NAD+ + H2O <=> L-Glutamate + NADH + H+ (R00245, EC 1.2.1.88). Catalysed by 1-pyrroline-5-carboxylate dehydrogenase: A16_03460.
  3'-Phosphoadenylyl sulfate <=> Adenylyl sulfate. 3'-Phosphoadenylyl sulfate + H2O <=> Adenylyl sulfate + Orthophosphate (R00508, EC 3.1.3.7). Catalysed by bifunctional oligoribonuclease and PAP phosphatase NrnA: A16_48450.
  Raffinose <=> Melibiose. Raffinose + H2O <=> Melibiose + D-Fructose (R02410, EC 3.2.1.26). Catalysed by beta-fructofuranosidase: A16_08370.
  Stachyose <=> D-Gal alpha 1->6D-Gal alpha 1->6D-Glucose. Stachyose + H2O <=> D-Gal alpha 1->6D-Gal alpha 1->6D-Glucose + D-Fructose (R03635, EC 3.2.1.26). Catalysed by beta-fructofuranosidase: A16_08370.
  sn-Glycerol 3-phosphate <=> Glycerone phosphate. sn-Glycerol 3-phosphate + NAD+ <=> Glycerone phosphate + NADH + H+ (R00842, EC 1.1.1.94). Catalysed by glycerol-3-phosphate dehydrogenase (NAD(P)+): A16_15700.
  sn-Glycerol 3-phosphate <=> Glycerone phosphate. sn-Glycerol 3-phosphate + NADP+ <=> Glycerone phosphate + NADPH + H+ (R00844, EC 1.1.1.94). Catalysed by glycerol-3-phosphate dehydrogenase (NAD(P)+): A16_15700.
  sn-Glycerol 3-phosphate <=> Glycerol. ATP + Glycerol <=> ADP + sn-Glycerol 3-phosphate (R00847, EC 2.7.1.30). Catalysed by glycerol kinase: A16_10940.
  sn-Glycerol 3-phosphate <=> Glycerone phosphate. sn-Glycerol 3-phosphate + FAD <=> Glycerone phosphate + FADH2 (R00848, EC 1.1.5.3). Catalysed by glycerol-3-phosphate dehydrogenase: A16_10950.
  sn-Glycerol 3-phosphate <=> 1-Acyl-sn-glycerol 3-phosphate. Acyl phosphate + sn-Glycerol 3-phosphate <=> 1-Acyl-sn-glycerol 3-phosphate + Orthophosphate (R12241, EC 2.3.1.275). Catalysed by acyl phosphate:glycerol-3-phosphate acyltransferase: A16_33890, A16_36710.
  1,2-Diacyl-sn-glycerol <=> Phosphatidate. ATP + 1,2-Diacyl-sn-glycerol <=> ADP + Phosphatidate (R02240, EC 2.7.1.107). Catalysed by diacylglycerol kinase (ATP): A16_03600.
  1,2-Diacyl-sn-glycerol <=> 3-D-Glucosyl-1,2-diacylglycerol. UDP-glucose + 1,2-Diacyl-sn-glycerol <=> UDP + 3-D-Glucosyl-1,2-diacylglycerol (R02689, EC 2.4.1.315). Catalysed by processive 1,2-diacylglycerol beta-glucosyltransferase: A16_05500.
  3-D-Glucosyl-1,2-diacylglycerol <=> Diglucosyldiacylglycerol. 3-D-Glucosyl-1,2-diacylglycerol + UDP-glucose <=> Diglucosyldiacylglycerol + UDP (R04377, EC 2.4.1.315). Catalysed by processive 1,2-diacylglycerol beta-glucosyltransferase: A16_05500.
  Diglucosyldiacylglycerol <=> Glycerophosphoglycoglycerolipid. Phosphatidylglycerol + Diglucosyldiacylglycerol <=> 1,2-Diacyl-sn-glycerol + Glycerophosphoglycoglycerolipid (R05081, EC 2.7.8.20). Catalysed by lipoteichoic acid synthase: A16_14830, A16_29720, A16_39010, A16_54810.
  alpha-Kojibiosyldiacylglycerol <=> Glycerophosphoglycoglycerolipid. Phosphatidylglycerol + alpha-Kojibiosyldiacylglycerol <=> 1,2-Diacyl-sn-glycerol + Glycerophosphoglycoglycerolipid (R10849, EC 2.7.8.20). Catalysed by lipoteichoic acid synthase: A16_14830, A16_29720, A16_39010, A16_54810.
  N-Acetyl-D-glucosamine 6-phosphate <=> D-Glucosamine 6-phosphate. N-Acetyl-D-glucosamine 6-phosphate + H2O <=> D-Glucosamine 6-phosphate + Acetate (R02059, EC 3.5.1.25). Catalysed by N-acetylglucosamine-6-phosphate deacetylase: A16_42750.
  N-Acetyl-D-glucosamine 6-phosphate <=> N-Acetylmuramic acid 6-phosphate. (R)-Lactate + N-Acetyl-D-glucosamine 6-phosphate <=> N-Acetylmuramic acid 6-phosphate + H2O (R08555, EC 4.2.1.126). Catalysed by N-acetylmuramic acid 6-phosphate etherase: A16_09070.
  3-(Methylthio)propanoate <=> 1,2-Dihydroxy-5-(methylthio)pent-1-en-3-one. 1,2-Dihydroxy-5-(methylthio)pent-1-en-3-one + Oxygen <=> 3-(Methylthio)propanoate + Formate + CO (R07363, EC 1.13.11.53). Catalysed by 1,2-dihydroxy-3-keto-5-methylthiopentene dioxygenase: A16_42590.
  CDP-diacylglycerol <=> Phosphatidylglycerophosphate. CDP-diacylglycerol + sn-Glycerol 3-phosphate <=> CMP + Phosphatidylglycerophosphate (R01801, EC 2.7.8.5). Catalysed by CDP-diacylglycerol---glycerol-3-phosphate 3-phosphatidyltransferase: A16_39260.
  Phosphatidylglycerophosphate <=> Phosphatidylglycerol. Phosphatidylglycerophosphate + H2O <=> Phosphatidylglycerol + Orthophosphate (R02029, EC 3.1.3.27). Catalysed by phosphatidylglycerophosphatase: A16_45580.
  Cardiolipin <=> Phosphatidylglycerol. 2 Phosphatidylglycerol <=> Cardiolipin + Glycerol (R07390, EC 2.7.8.-). Catalysed by cardiolipin synthase A/B: A16_12530, A16_58205.
  D-Glucose 6-phosphate <=> D-Glucose. ATP + D-Glucose <=> ADP + D-Glucose 6-phosphate (R00299, EC 2.7.1.2). Catalysed by glucokinase: A16_44820.
  D-Glucose 6-phosphate <=> D-Fructose 6-phosphate (R00771, EC 5.3.1.9). Catalysed by glucose-6-phosphate isomerase: A16_51490.
